Path2Models BMID000000142218: Biosynthesis of unsaturated fatty acids
Organism: Streptococcus pneumoniae SPN994038
5 reactions and 5 genes.
The model assigns no subsystems; reactions are grouped by the KEGG pathway of their KEGG reaction, so a group may be only a fragment of its pathway. Arrows are two-way because the pipeline did not curate directions.

1. R07764, EC 4.2.1.134
   H2O + (2E)-Octadecenoyl-[acp] ⇌ 3-Hydroxyoctadecanoyl-[acp]  (intracellular)
   Genes: SPN994038_04040

2. R07763, EC 1.1.1.100
   H(+) + 3-Oxostearoyl-[acp] + NADPH ⇌ 3-Hydroxyoctadecanoyl-[acp] + NADP(+)  (intracellular)
   Genes: SPN994038_04010 or SPN994038_07080

3. R07759, EC 1.1.1.-, 1.1.1.211, 1.1.1.330
   H(+) + 3-oxooctadecanoyl-CoA(4-) + NADPH ⇌ 3-hydroxyoctadecanoyl-CoA(4-) + NADP(+)  (intracellular)
   Genes: SPN994038_04010 or SPN994038_07080

4. R07762, EC 2.3.1.179, 2.3.1.199, 2.3.1.41
   CO(2) + 3-Oxostearoyl-[acp] + holo-[acyl-carrier protein] ⇌ carboxyacetyl-[acyl-carrier protein] + palmitoyl-[acyl-carrier protein]  (intracellular)
   Genes: SPN994038_04020

5. R07765, EC 1.3.1.93
   H(+) + NADH(2-) + (2E)-Octadecenoyl-[acp] ⇌ Octadecanoyl-[acyl-carrier protein] + NAD(+)  (intracellular)
   Genes: SPN994038_03990